A KEGG organism pathway
Organism: Achromobacter sp. JD417 (Prokaryotes > Bacteria > Betaproteobacteria > Achromobacter)
Genes are placed on KEGG's reference pathway by orthology. The organism may not use every step.
Only part of this genome's gene assignments is listed here.

Reaction sequence 1 (genes listed for only part of it):
Step 1: 5-(2-Hydroxyethyl)-4-methylthiazole => 4-Methyl-5-(2-phosphooxyethyl)thiazole. ATP + 5-(2-Hydroxyethyl)-4-methylthiazole <=> ADP + 4-Methyl-5-(2-phosphooxyethyl)thiazole (R04448, EC 2.7.1.50). Catalysed by hydroxyethylthiazole kinase: thiM (LN047_16205).
Step 2: New starting compound: 4-Amino-5-hydroxymethyl-2-methylpyrimidine => 4-Amino-2-methyl-5-(phosphooxymethyl)pyrimidine. Reaction R03471.
Step 3: 4-Amino-2-methyl-5-(phosphooxymethyl)pyrimidine => 4-Amino-5-hydroxymethyl-2-methylpyrimidine diphosphate. Reaction R04509.
Step 4: 4-Amino-5-hydroxymethyl-2-methylpyrimidine diphosphate + 4-Methyl-5-(2-phosphooxyethyl)thiazole => Thiamin monophosphate. 4-Amino-5-hydroxymethyl-2-methylpyrimidine diphosphate + 4-Methyl-5-(2-phosphooxyethyl)thiazole <=> Diphosphate + Thiamin monophosphate (R03223, EC 2.5.1.3). Catalysed by thiamine-phosphate pyrophosphorylase: thiE (LN047_02800).

Reaction sequence 2 (genes listed for only part of it):
Step 1: Glycine + NAD+ => ADP-5-ethyl-4-methylthiazole-2-carboxylate. Reaction R12026.
Step 2: ADP-5-ethyl-4-methylthiazole-2-carboxylate => 2-(2-Carboxy-4-methylthiazol-5-yl)ethyl phosphate. Reaction R10711.
Step 3: New starting compound: Aminoimidazole ribotide => 4-Amino-2-methyl-5-(phosphooxymethyl)pyrimidine. Aminoimidazole ribotide + S-Adenosyl-L-methionine <=> 4-Amino-2-methyl-5-(phosphooxymethyl)pyrimidine + 5'-Deoxyadenosine + L-Methionine + Formate + CO (R03472, EC 4.1.99.17). Catalysed by phosphomethylpyrimidine synthase: thiC (LN047_26650).
Step 4: 4-Amino-2-methyl-5-(phosphooxymethyl)pyrimidine => 4-Amino-5-hydroxymethyl-2-methylpyrimidine diphosphate. Reaction R04509.
Step 5: 4-Amino-5-hydroxymethyl-2-methylpyrimidine diphosphate + 2-(2-Carboxy-4-methylthiazol-5-yl)ethyl phosphate => Thiamin monophosphate. 4-Amino-5-hydroxymethyl-2-methylpyrimidine diphosphate + 2-(2-Carboxy-4-methylthiazol-5-yl)ethyl phosphate <=> Thiamin monophosphate + Diphosphate + CO2 (R10712, EC 2.5.1.3). Catalysed by thiamine-phosphate pyrophosphorylase: thiE.
Step 6: Thiamin monophosphate => Thiamin diphosphate. ATP + Thiamin monophosphate <=> ADP + Thiamin diphosphate (R00617, EC 2.7.4.16). Catalysed by thiamine-monophosphate kinase: thiL (LN047_24195).

Further reactions:
  Thiamin monophosphate => Thiamine. Thiamin monophosphate + H2O <=> Thiamine + Orthophosphate (R02135, EC 3.1.3.100). Catalysed by ribosome biogenesis GTPase / thiamine phosphate phosphatase: rsgA (LN047_07445).
  Thiamin diphosphate => Thiamin monophosphate. Thiamin diphosphate + H2O <=> Thiamin monophosphate + Orthophosphate (R00615, EC 3.6.1.-). Catalysed by ribosome biogenesis GTPase / thiamine phosphate phosphatase: rsgA.
  Thiamin diphosphate => Thiamin triphosphate. Thiamin diphosphate + ADP <=> Thiamin triphosphate + AMP (R11319, EC 2.7.4.3). Catalysed by adenylate kinase: adk (LN047_16890).
  D-Glyceraldehyde 3-phosphate + Pyruvate => 1-Deoxy-D-xylulose 5-phosphate. Pyruvate + D-Glyceraldehyde 3-phosphate <=> 1-Deoxy-D-xylulose 5-phosphate + CO2 (R05636, EC 2.2.1.7). Catalysed by 1-deoxy-D-xylulose-5-phosphate synthase: dxs (LN047_07765).

Name of this pathway: Thiamine metabolism - Achromobacter sp. JD417
KEGG pathway achj00730
Class: Metabolism > Metabolism of cofactors and vitamins

Modules complete in this genome:
  Thiamine salvage pathway, HMP/HET => TMP (M00899)
